YL27 (AGStecher/OMM12-Resource): UDP-alpha-D-galactose biosynthesis
Organism: an organism or community that the file does not name
3 reactions and 1 gene.

1. UDPglucose 4-epimerase, EC 5.1.3.2
   UDP-glucose <=> UDP-galactose  (cytosol)
   Genes: QQR08713_1

2. UDP-N-acetyl-D-glucosamine 4-epimerase, EC 5.1.3.7
   UDP-N-acetylglucosamine <=> UDP-N-acetyl-D-galactosamine  (cytosol)
   Genes: QQR08713_1

3. dTDPglucose 4-epimerase, EC 5.1.3.2
   dTDPglucose <=> dTDP-galactose  (cytosol)
   Genes: QQR08713_1